Novobiocin biosynthesis in Cryptococcus neoformans var. neoformans serotype D (strain JEC21 / ATCC MYA-565)
Subsystem of Path2Models BMID000000140372, a genome-scale metabolic model of Cryptococcus neoformans var. neoformans serotype D (strain JEC21 / ATCC MYA-565). It holds 2 reactions and 5 genes.
The model assigns no subsystems; reactions are grouped by the KEGG pathway of their KEGG reaction, so a group may be only a fragment of its pathway. Arrows are two-way because the pipeline did not curate directions.

reaction | equation | compartment | EC | gene rule | PMID
L-tyrosine:2-oxoglutarate aminotransferase | 2-oxoglutarate + L-tyrosine zwitterion ⇌ 3-(4-hydroxyphenyl)pyruvate + L-glutamate | intracellular | 2.6.1.1, 2.6.1.5, 2.6.1.57, 2.6.1.9 | CNF04620 or CNM00360 or CNM00950 or CNB03030 | -
Prephenate:NAD+ oxidoreductase(decarboxylating) | prephenate + NAD(+) ⇌ NADH(2-) + CO(2) + 3-(4-hydroxyphenyl)pyruvate | intracellular | 1.3.1.12, 1.3.1.43, 1.3.1.52 | CNK03330 | -